Pathway: Carbapenem biosynthesis - Agrobacterium tumefaciens Ach5
KEGG pathway atf00332
Organism: Agrobacterium tumefaciens Ach5 (Prokaryotes > Bacteria > Alphaproteobacteria > Agrobacterium)
Derived from the reference map by orthology, which does not show that the pathway is active here.
Class: Metabolism > Biosynthesis of other secondary metabolites

Reactions
- L-Glutamate => L-Glutamyl 5-phosphate. ATP + L-Glutamate <=> ADP + L-Glutamyl 5-phosphate (R00239, EC 2.7.2.11). Catalysed by glutamate 5-kinase: proB (Ach5_26640).
- L-Glutamyl 5-phosphate => L-Glutamate 5-semialdehyde. L-Glutamate 5-semialdehyde + Orthophosphate + NADP+ <=> L-Glutamyl 5-phosphate + NADPH + H+ (R03313, EC 1.2.1.41). Catalysed by glutamate-5-semialdehyde dehydrogenase: proA (Ach5_26630).
